Phenylalanine, tyrosine and tryptophan biosynthesis - Corynebacterium glutamicum R
KEGG pathway cgt00400
Organism: Corynebacterium glutamicum R (Prokaryotes > Bacteria > Actinomycetota > Corynebacterium)
Derived from the reference map by orthology, which does not show that the pathway is active here.
Class: Metabolism > Amino acid metabolism

## Shikimate pathway, phosphoenolpyruvate + erythrose-4P => chorismate (module M00022, complete in this genome)
1) Phosphoenolpyruvate + D-Erythrose 4-phosphate => 2-Dehydro-3-deoxy-D-arabino-heptonate 7-phosphate. Phosphoenolpyruvate + D-Erythrose 4-phosphate + H2O <=> 2-Dehydro-3-deoxy-D-arabino-heptonate 7-phosphate + Orthophosphate (R01826, EC 2.5.1.54). Catalysed by 3-deoxy-7-phosphoheptulonate synthase: cgR_1083, cgR_2060.
2) 2-Dehydro-3-deoxy-D-arabino-heptonate 7-phosphate => 3-Dehydroquinate. 2-Dehydro-3-deoxy-D-arabino-heptonate 7-phosphate <=> 3-Dehydroquinate + Orthophosphate (R03083, EC 4.2.3.4). Catalysed by 3-dehydroquinate synthase: cgR_1670.
3) 3-Dehydroquinate <=> 3-Dehydroshikimate. 3-Dehydroquinate <=> 3-Dehydroshikimate + H2O (R03084, EC 4.2.1.10). Catalysed by 3-dehydroquinate dehydratase II: cgR_0494.
4) 3-Dehydroshikimate <=> Shikimate. Shikimate + NADP+ <=> 3-Dehydroshikimate + NADPH + H+ (R02413, EC 1.1.1.25). Catalysed by shikimate dehydrogenase: cgR_1216.
5) Shikimate => Shikimate 3-phosphate. ATP + Shikimate <=> ADP + Shikimate 3-phosphate (R02412, EC 2.7.1.71). Catalysed by shikimate kinase: cgR_1671.
6) Shikimate 3-phosphate <=> 5-O-(1-Carboxyvinyl)-3-phosphoshikimate. Phosphoenolpyruvate + Shikimate 3-phosphate <=> Orthophosphate + 5-O-(1-Carboxyvinyl)-3-phosphoshikimate (R03460, EC 2.5.1.19). Catalysed by 3-phosphoshikimate 1-carboxyvinyltransferase: cgR_0873.
7) 5-O-(1-Carboxyvinyl)-3-phosphoshikimate => Chorismate. 5-O-(1-Carboxyvinyl)-3-phosphoshikimate <=> Chorismate + Orthophosphate (R01714, EC 4.2.3.5). Catalysed by chorismate synthase: cgR_1672.

## Tryptophan biosynthesis, chorismate => tryptophan (module M00023, complete in this genome)
1) Chorismate => Anthranilate. Chorismate + Ammonia <=> Anthranilate + Pyruvate + H2O (R00985, EC 4.1.3.27). Catalysed by anthranilate synthase component I: cgR_2916; anthranilate synthase component II: cgR_2917. Alternatively: Chorismate + L-Glutamine <=> Anthranilate + Pyruvate + L-Glutamate (R00986, EC 4.1.3.27). Catalysed by anthranilate synthase component I: cgR_2916; anthranilate synthase component II: cgR_2917.
2) Anthranilate <=> N-(5-Phospho-D-ribosyl)anthranilate. N-(5-Phospho-D-ribosyl)anthranilate + Diphosphate <=> Anthranilate + 5-Phospho-alpha-D-ribose 1-diphosphate (R01073, EC 2.4.2.18). Catalysed by anthranilate phosphoribosyltransferase: cgR_2918.
3) N-(5-Phospho-D-ribosyl)anthranilate <=> 1-(2-Carboxyphenylamino)-1-deoxy-D-ribulose 5-phosphate (R03509, EC 5.3.1.24). Catalysed by indole-3-glycerol phosphate synthase / phosphoribosylanthranilate isomerase: cgR_2919; phosphoribosyl isomerase A: cgR_1980.
4) 1-(2-Carboxyphenylamino)-1-deoxy-D-ribulose 5-phosphate <=> Indoleglycerol phosphate. 1-(2-Carboxyphenylamino)-1-deoxy-D-ribulose 5-phosphate <=> Indoleglycerol phosphate + CO2 + H2O (R03508, EC 4.1.1.48). Catalysed by indole-3-glycerol phosphate synthase: cgR_1975; indole-3-glycerol phosphate synthase / phosphoribosylanthranilate isomerase: cgR_2919.
5) Indoleglycerol phosphate <=> L-Tryptophan. L-Serine + Indoleglycerol phosphate <=> L-Tryptophan + D-Glyceraldehyde 3-phosphate + H2O (R02722, EC 4.2.1.20). Catalysed by tryptophan synthase alpha chain: cgR_2921; tryptophan synthase beta chain: cgR_2920.

## Phenylalanine biosynthesis, chorismate => phenylpyruvate => phenylalanine (module M00024, partly present)
1) Chorismate <=> Prephenate (R01715, EC 5.4.99.5). Catalysed by chorismate mutase: cgR_6072.
2) Prephenate => Phenylpyruvate. Prephenate <=> Phenylpyruvate + H2O + CO2 (R01373, EC 4.2.1.51). Catalysed by prephenate dehydratase: cgR_2786.
3) Phenylpyruvate <=> L-Phenylalanine. L-Phenylalanine + 2-Oxoglutarate <=> Phenylpyruvate + L-Glutamate (R00694, EC 2.6.1.9). Catalysed by histidinol-phosphate aminotransferase: cgR_1985, cgR_0297.

## Tyrosine biosynthesis, chorismate => HPP => tyrosine (module M00025, partly present)
1) Chorismate <=> Prephenate. Reaction R01715 (cgR_6072), as in step 1 of module M00024.
2) Prephenate <=> 3-(4-Hydroxyphenyl)pyruvate. Prephenate + NAD+ <=> 3-(4-Hydroxyphenyl)pyruvate + CO2 + NADH + H+ (R01728, EC 1.3.1.12). Catalysed by prephenate dehydrogenase: cgR_0300.
3) 3-(4-Hydroxyphenyl)pyruvate <=> L-Tyrosine. L-Tyrosine + 2-Oxoglutarate <=> 3-(4-Hydroxyphenyl)pyruvate + L-Glutamate (R00734, EC 2.6.1.9). Catalysed by histidinol-phosphate aminotransferase: cgR_1985, cgR_0297.

## Further reactions
  L-Arogenate => L-Phenylalanine. L-Arogenate <=> L-Phenylalanine + H2O + CO2 (R00691, EC 4.2.1.51). Catalysed by prephenate dehydratase: cgR_2786.
  3-Dehydroshikimate => 3,4-Dihydroxybenzoate. 3-Dehydroshikimate <=> 3,4-Dihydroxybenzoate + H2O (R01627, EC 4.2.1.118). Catalysed by 3-dehydroshikimate dehydratase: cgR_0493.
  Shikimate <=> 3-Dehydroshikimate. Shikimate + NAD+ <=> 3-Dehydroshikimate + NADH + H+ (R06847, EC 1.1.1.24). Catalysed by quinate/shikimate dehydrogenase (NAD+): cgR_0495.
  Indoleglycerol phosphate <=> Indole. Indoleglycerol phosphate <=> Indole + D-Glyceraldehyde 3-phosphate (R02340, EC 4.2.1.20). Catalysed by tryptophan synthase alpha chain: cgR_2921; tryptophan synthase beta chain: cgR_2920.
  Indole => L-Tryptophan. L-Serine + Indole <=> L-Tryptophan + H2O (R00674, EC 4.2.1.20). Catalysed by tryptophan synthase alpha chain: cgR_2921; tryptophan synthase beta chain: cgR_2920.
  Quinate <=> 3-Dehydroquinate. Quinate + NAD+ <=> 3-Dehydroquinate + NADH + H+ (R01872, EC 1.1.1.24). Catalysed by quinate/shikimate dehydrogenase (NAD+): cgR_0495.

## Modules complete in this genome
  Shikimate pathway, phosphoenolpyruvate + erythrose-4P => chorismate (M00022)
  Tryptophan biosynthesis, chorismate => tryptophan (M00023)
